One subsystem of Path2Models BMID000000142684, a genome-scale metabolic model of Desulfosporosinus acidiphilus (strain DSM 22704 / JCM 16185 / SJ4): 4 reactions and 9 genes.
The model assigns no subsystems; reactions are grouped by the KEGG pathway of their KEGG reaction, so a group may be only a fragment of its pathway. Arrows are two-way because the pipeline did not curate directions.

1. L-Alanine:NAD+ oxidoreductase (deaminating), EC 1.4.1.1
   H2O + L-alanine zwitterion + NAD(+) ⇌ H(+) + NADH(2-) + NH4(+) + pyruvate  (intracellular)
   Genes: Desaci_3314 or Desaci_4532

2. L-glutamate:NAD+ oxidoreductase (deaminating), EC 1.4.1.2, 1.4.1.3, 1.4.1.4
   H2O + NAD(+) + L-glutamate ⇌ H(+) + NADH(2-) + NH4(+) + 2-oxoglutarate  (intracellular)
   Genes: Desaci_2687 or Desaci_0742 or Desaci_2207 or Desaci_3340

3. acetyl-CoA:phosphate acetyltransferase, EC 2.3.1.8
   CoA + acetyl phosphate(2-) ⇌ acetyl-CoA(4-) + phosphate  (intracellular)
   Genes: Desaci_1583 or Desaci_3727

4. ATP:acetate phosphotransferase, EC 2.7.2.1, 2.7.2.15
   acetyl phosphate(2-) + ADP ⇌ acetate + ATP  (intracellular)
   Genes: Desaci_3663

Genes: Desaci_3314, Desaci_4532, Desaci_1583, Desaci_3727, Desaci_3663, Desaci_2687, Desaci_0742, Desaci_2207, Desaci_3340

Subsystem: Taurine and hypotaurine metabolism